One subsystem of 856.21 (emmamglass/Bacterial_Pathogens_GENRE_Database), a genome-scale metabolic model of Fusobacterium varium: 22 reactions and 25 genes.
The model file names no subsystems; reactions are grouped by the subsystem or pathway that their identifiers have in BiGG, VMH, KEGG or MetaCyc, so a group may be only a fragment of its pathway.
Identifiers like fva:FV113G1_14090 are KEGG genes, often of other species, which seem to stand in for this genome's matching genes.

1. 2-Acyl-sn-glycero-3-phosphoethanolamine O-acyltransferase, EC 2.3.1.40
   L-1-Lysophosphatidylethanolamine + Acyl-[acyl-carrier protein] <-> Phosphatidylethanolamine + ACP  (cytosol)
   Genes: fva:FV113G1_14090

2. Phsophatidyl-L-serine carboxy-lyase, EC 4.1.1.65
   ps_BS + H+ <-> CO2 + Phosphatidylethanolamine  (cytosol)
   Genes: laj:A0128_11655 or lbl:LBL_1850 or lbj:LBJ_1632 or fva:FV113G1_26420 or lst:LSS_02669 or lmay:DPV73_12325 or lis:LIL_11488

3. Phosphatidylethanolamine phosphatidohydrolase, EC 3.1.4.4
   H2O + Phosphatidylethanolamine <-> H+ + Aminoethanol + 1,2-diacyl-sn-glycerol 3-phosphate  (cytosol)
   Genes: hte:Hydth_1805

4. Ethanolamine Ammonia-Lyase (Acetaldehyde-Forming), EC 4.3.1.7
   Aminoethanol -> NH3 + Acetaldehyde  (cytosol)
   Genes: fva:FV113G1_32260 or fva:FV113G1_32270 or fva:FV113G1_32280

5. CTP:phosphatidate cytidyltransferase, EC 2.7.7.41
   CTP + 1,2-diacyl-sn-glycerol 3-phosphate <-> PPi + CDP-diacylglycerol  (cytosol)
   Genes: fva:FV113G1_34230

6. CDPdiacylglycerol:sn-glycerol-3-phosphate 3-phosphatidyltransferase, EC 2.7.8.5
   CDP-diacylglycerol + Glycerol-3-phosphate <-> Phosphatidylglycerophosphate + CMP + H+  (cytosol)
   Genes: ful:C4N20_01695

7. Phosphatidylglycerophosphate phosphohydrolase, EC 3.1.3.27
   H2O + Phosphatidylglycerophosphate <-> Phosphatidylglycerol + Phosphate  (cytosol)
   Genes: ful:C4N20_03810

8. cardiolipin synthase, EC 2.7.8.-
   2 Phosphatidylglycerol <-> Cardiolipin + Glycerol  (cytosol)
   Genes: anr:Ana3638_18280 or fva:FV113G1_17520

9. Phosphatidylcholine phosphatidohydrolase, EC 3.1.4.4
   Lecithin + H2O <-> Choline + H+ + 1,2-diacyl-sn-glycerol 3-phosphate  (cytosol)
   Genes: hte:Hydth_1805

10. S-Adenosyl-L-methionine:phosphatidylethanolamine N-methyltransferase, EC 2.1.1.17
   S-Adenosyl-L-methionine + Phosphatidylethanolamine <-> Phosphatidyl-N-methylethanolamine + S-Adenosyl-homocysteine + H+  (cytosol)
   Genes: pgq:FK545_20935

11. S-Adenosyl-L-Methionine:Phosphatidyl-N-Dimethylethanolamine N-Methyltransferase, EC 2.1.1.71
   Phosphatidyl-N-dimethylethanolamine + S-Adenosyl-L-methionine <-> S-Adenosyl-homocysteine + H+ + Lecithin  (cytosol)
   Genes: pgq:FK545_20935

12. Phosphatidyl-N-Methylethanolamine N-Methyltransferase, EC 2.1.1.71
   S-Adenosyl-L-methionine + Phosphatidyl-N-methylethanolamine <-> S-Adenosyl-homocysteine + H+ + Phosphatidyl-N-dimethylethanolamine  (cytosol)
   Genes: pgq:FK545_20935

13. L-2-Lysophosphatidylethanolamine aldehydohydrolase, EC 3.1.1.5
   L-1-Lysophosphatidylethanolamine + H2O <-> Glycerophosphoethanolamine + Carboxylic acid + H+  (cytosol)
   Genes: aym:YM304_37040 or dal:Dalk_2094

14. 1-Acyl-sn-glycero-3-phosphoethanolamine aldehydohydrolase, EC 3.1.1.5
   L-2-Lysophosphatidylethanolamine + H2O <-> Carboxylic acid + H+ + Glycerophosphoethanolamine  (cytosol)
   Genes: aym:YM304_37040 or dal:Dalk_2094

15. 2-Lysophosphatidylcholine Acylhydrolase, EC 3.1.1.5
   2-Lysolecithin + H2O <-> Carboxylic acid + H+ + Glycerophosphocholine  (cytosol)
   Genes: aym:YM304_37040 or dal:Dalk_2094

16. 2-Acyl-sn-glycero-3-phosphocholine acylhydrolase, EC 3.1.1.5
   3-Lysolecithin + H2O <-> Glycerophosphocholine + Fatty acid + H+  (cytosol)
   Genes: aym:YM304_37040 or dal:Dalk_2094

17. Sn-Glycero-3-Phosphocholine Glycerophosphohydrolase, EC 3.1.4.2, 3.1.4.46
   H2O + Glycerophosphocholine -> H+ + Glycerol-3-phosphate + Choline  (cytosol)
   Genes: ful:C4N20_03685

18. 1.1.1.8-RXN, EC 1.1.1.94
   Glycerol-3-phosphate + NAD <-> NADH + H+ + Glycerone-phosphate  (cytosol)
   Genes: ful:C4N20_10090 or fva:FV113G1_27200

19. Glycerol-3-Phosphate Dehydrogenase (Nad(P)+)-(Nadp), EC 1.1.1.94
   NADP + Glycerol-3-phosphate <-> NADPH + H+ + Glycerone-phosphate  (cytosol)
   Genes: ful:C4N20_10090 or fva:FV113G1_27200

20. RXN-6841, EC 1.1.5.3, 1.1.99.5
   FAD + Glycerol-3-phosphate <-> Glycerone-phosphate + FADH2  (cytosol)
   Genes: fva:FV113G1_13950

21. CTP:sn-glycerol-3-phosphate cytidylyltransferase, EC 2.7.7.39
   CTP + Glycerol-3-phosphate <-> CDPglycerol + PPi  (cytosol)
   Genes: pro:HMPREF0669_00257

22. Glycerophosphodiester phosphodiesterase (Glycerophosphoethanolamine), EC 3.1.4.2, 3.1.4.46
   H2O + Glycerophosphoethanolamine -> H+ + Glycerol-3-phosphate + Aminoethanol  (cytosol)
   Genes: ful:C4N20_03685

Genes: ful:C4N20_10090, fva:FV113G1_27200, fva:FV113G1_14090, ful:C4N20_01695, fva:FV113G1_32260, fva:FV113G1_32270, fva:FV113G1_32280, ful:C4N20_03810, aym:YM304_37040, dal:Dalk_2094, pro:HMPREF0669_00257, laj:A0128_11655, lbl:LBL_1850, lbj:LBJ_1632, fva:FV113G1_26420, lst:LSS_02669, lmay:DPV73_12325, lis:LIL_11488, fva:FV113G1_34230, anr:Ana3638_18280, fva:FV113G1_17520, hte:Hydth_1805, pgq:FK545_20935, fva:FV113G1_13950, ful:C4N20_03685

Subsystem: Glycerophospholipid metabolism